A KEGG organism pathway
Organism: Streptomyces endophytica (Prokaryotes > Bacteria > Actinomycetota > Streptomyces) (part 1 of 2)
Derived from the reference map by orthology, which does not show that the pathway is active here.

## Reaction sequence 1
(1) beta-D-Glucose 6-phosphate <=> D-Glucono-1,5-lactone 6-phosphate. beta-D-Glucose 6-phosphate + NADP+ <=> D-Glucono-1,5-lactone 6-phosphate + NADPH + H+ (R02736, EC 1.1.1.363, 1.1.1.49). Catalysed by glucose-6-phosphate 1-dehydrogenase: zwf (OJ254_18440). Alternatively: beta-D-Glucose 6-phosphate + NAD+ <=> D-Glucono-1,5-lactone 6-phosphate + NADH + H+ (R10907, EC 1.1.1.363). Catalysed by glucose-6-phosphate 1-dehydrogenase: zwf.
(2) D-Glucono-1,5-lactone 6-phosphate <=> 6-Phospho-D-gluconate. D-Glucono-1,5-lactone 6-phosphate + H2O <=> 6-Phospho-D-gluconate (R02035, EC 3.1.1.31). Catalysed by 6-phosphogluconolactonase: pgl (OJ254_18430); 6-phosphogluconolactonase: OJ254_27035.
(3) 6-Phospho-D-gluconate <=> D-Ribulose 5-phosphate. 6-Phospho-D-gluconate + NADP+ <=> D-Ribulose 5-phosphate + CO2 + NADPH + H+ (R01528, EC 1.1.1.44). Catalysed by 6-phosphogluconate dehydrogenase: gnd (OJ254_08930). Alternatively: 6-Phospho-D-gluconate + NAD+ <=> D-Ribulose 5-phosphate + CO2 + NADH + H+ (R10221, EC 1.1.1.343). Catalysed by 6-phosphogluconate dehydrogenase: gnd.

## Reaction sequence 2
(1) Acetyl-CoA <=> Acetyl phosphate. Acetyl-CoA + Orthophosphate <=> CoA + Acetyl phosphate (R00230, EC 2.3.1.8). Catalysed by phosphate acetyltransferase: pta (OJ254_02495).
(2) Acetyl phosphate <=> Acetate. ATP + Acetate <=> ADP + Acetyl phosphate (R00315, EC 2.7.2.1). Catalysed by acetate kinase: OJ254_02500.

## Reaction sequence 3 (genes listed for only part of it)
(1) beta-D-Glucose 6-phosphate <=> D-Glucono-1,5-lactone 6-phosphate. Reaction R02736 (zwf), as in step 1 of reaction sequence 1. Alternatively: Reaction R10907 (zwf), as in step 1 of reaction sequence 1.
(2) D-Glucono-1,5-lactone 6-phosphate <=> 6-Phospho-D-gluconate. Reaction R02035 (pgl, OJ254_27035), as in step 2 of reaction sequence 1.
(3) 6-Phospho-D-gluconate <=> D-Ribulose 5-phosphate. Reaction R01528 (gnd), as in step 3 of reaction sequence 1. Alternatively: Reaction R10221 (gnd), as in step 3 of reaction sequence 1.
(4) D-Ribulose 5-phosphate <=> D-Xylulose 5-phosphate (R01529, EC 5.1.3.1). Catalysed by ribulose-phosphate 3-epimerase: rpe (OJ254_21145).
(5) From the product of step 3: D-Ribulose 5-phosphate <=> D-Ribose 5-phosphate. D-Ribose 5-phosphate <=> D-Ribulose 5-phosphate (R01056, EC 5.3.1.6). Catalysed by ribose 5-phosphate isomerase B: OJ254_14945.
(6) D-Ribose 5-phosphate + D-Xylulose 5-phosphate <=> Sedoheptulose 7-phosphate + D-Glyceraldehyde 3-phosphate. Reaction R01641. No gene is listed for this step.
(7) Sedoheptulose 7-phosphate + D-Glyceraldehyde 3-phosphate <=> D-Erythrose 4-phosphate + D-Fructose 6-phosphate (R08575, EC 2.2.1.2). Catalysed by transaldolase: OJ254_02045, tal (OJ254_18445).
(8) D-Erythrose 4-phosphate + D-Xylulose 5-phosphate <=> D-Fructose 6-phosphate + D-Glyceraldehyde 3-phosphate. Reaction R01067. No gene is listed for this step.
(9) D-Fructose 6-phosphate <=> alpha-D-Glucose 6-phosphate. alpha-D-Glucose 6-phosphate <=> D-Fructose 6-phosphate (R13199, EC 5.3.1.9). Catalysed by glucose-6-phosphate isomerase: pgi (OJ254_18425).
(10) alpha-D-Glucose 6-phosphate <=> beta-D-Glucose 6-phosphate (R02739, EC 5.3.1.9). Catalysed by glucose-6-phosphate isomerase: pgi.

## Reaction sequence 4 (genes listed for only part of it)
(1) CO2 + D-Ribulose 1,5-bisphosphate <=> 3-Phospho-D-glycerate. Reaction R00024. No gene is listed for this step.
(2) 3-Phospho-D-glycerate <=> 3-Phospho-D-glyceroyl phosphate. ATP + 3-Phospho-D-glycerate <=> ADP + 3-Phospho-D-glyceroyl phosphate (R01512, EC 2.7.2.3). Catalysed by phosphoglycerate kinase: OJ254_18405.
(3) 3-Phospho-D-glyceroyl phosphate <=> D-Glyceraldehyde 3-phosphate. D-Glyceraldehyde 3-phosphate + Orthophosphate + NAD+ <=> 3-Phospho-D-glyceroyl phosphate + NADH + H+ (R01061, EC 1.2.1.12). Catalysed by glyceraldehyde 3-phosphate dehydrogenase (phosphorylating): gap (OJ254_18400), OJ254_23955.
(4) D-Glyceraldehyde 3-phosphate <=> Glycerone phosphate (R01015, EC 5.3.1.1). Catalysed by triosephosphate isomerase (TIM): tpiA (OJ254_18410).
(5) D-Glyceraldehyde 3-phosphate + Glycerone phosphate <=> D-Fructose 1,6-bisphosphate. D-Fructose 1,6-bisphosphate <=> Glycerone phosphate + D-Glyceraldehyde 3-phosphate (R01068, EC 4.1.2.13). Catalysed by fructose-bisphosphate aldolase, class II: fbaA (OJ254_10095), OJ254_27630.
(6) D-Fructose 1,6-bisphosphate <=> D-Fructose 6-phosphate. D-Fructose 1,6-bisphosphate + H2O <=> D-Fructose 6-phosphate + Orthophosphate (R00762, EC 3.1.3.11). Catalysed by fructose-1,6-bisphosphatase II: glpX (OJ254_04095).
(7) D-Fructose 6-phosphate + D-Glyceraldehyde 3-phosphate <=> D-Erythrose 4-phosphate + D-Xylulose 5-phosphate. Reaction R01067. No gene is listed for this step.
(8) D-Erythrose 4-phosphate + Glycerone phosphate <=> Sedoheptulose 1,7-bisphosphate. Sedoheptulose 1,7-bisphosphate <=> Glycerone phosphate + D-Erythrose 4-phosphate (R01829, EC 4.1.2.13). Catalysed by fructose-bisphosphate aldolase, class II: fbaA, OJ254_27630.
(9) From the product of step 7: D-Erythrose 4-phosphate + D-Fructose 6-phosphate <=> Sedoheptulose 7-phosphate + D-Glyceraldehyde 3-phosphate. Reaction R08575 (OJ254_02045, tal), as in step 7 of reaction sequence 3.
(10) From the product of step 8: Sedoheptulose 1,7-bisphosphate <=> Sedoheptulose 7-phosphate. Reaction R01845. No gene is listed for this step.
(11) Sedoheptulose 7-phosphate + D-Glyceraldehyde 3-phosphate <=> D-Ribose 5-phosphate + D-Xylulose 5-phosphate. Reaction R01641. No gene is listed for this step.
(12) D-Ribose 5-phosphate <=> D-Ribulose 5-phosphate. Reaction R01056 (OJ254_14945), as in step 5 of reaction sequence 3.
(13) From the product of step 11: D-Xylulose 5-phosphate <=> D-Ribulose 5-phosphate. Reaction R01529 (rpe), as in step 4 of reaction sequence 3.
(14) D-Ribulose 5-phosphate <=> D-Ribulose 1,5-bisphosphate. Reaction R01523. No gene is listed for this step.

## Reaction sequence 5 (genes listed for only part of it)
(1) L-Lysine <=> 5-Aminopentanamide. L-Lysine + Oxygen <=> 5-Aminopentanamide + CO2 + H2O (R00449, EC 1.13.12.2). Catalysed by lysine 2-monooxygenase: OJ254_21195.
(2) 5-Aminopentanamide <=> 5-Aminopentanoate. 5-Aminopentanamide + H2O <=> 5-Aminopentanoate + Ammonia (R02273, EC 3.5.1.30). Catalysed by 5-aminopentanamidase: OJ254_21190.
(3) 5-Aminopentanoate <=> 5-Oxopentanoate. 5-Aminopentanoate + 2-Oxoglutarate <=> 5-Oxopentanoate + L-Glutamate (R02274, EC 2.6.1.48). Catalysed by 4-aminobutyrate aminotransferase / (S)-3-amino-2-methylpropionate transaminase / 5-aminovalerate transaminase: gabT (OJ254_00985).
(4) 5-Oxopentanoate <=> Glutarate. 5-Oxopentanoate + NAD+ + H2O <=> Glutarate + NADH + H+ (R02401, EC 1.2.1.20). Catalysed by succinate-semialdehyde dehydrogenase / glutarate-semialdehyde dehydrogenase: OJ254_09645, OJ254_27090.
(5) Glutarate + 2-Oxoglutarate <=> (S)-2-Hydroxyglutarate + Succinate. Reaction R12216. No gene is listed for this step.
(6) (S)-2-Hydroxyglutarate <=> 2-Oxoglutarate. Reaction R12217. No gene is listed for this step.
(7) From the product of step 4: Glutarate <=> Glutaryl-CoA. Reaction R13035. No gene is listed for this step.
(8) Glutaryl-CoA <=> Crotonoyl-CoA. Glutaryl-CoA + Electron-transferring flavoprotein <=> Crotonoyl-CoA + Reduced electron-transferring flavoprotein + CO2 (R02488, EC 1.3.8.6). Catalysed by glutaryl-CoA dehydrogenase: OJ254_19385, OJ254_26785.
(9) Crotonoyl-CoA <=> (S)-3-Hydroxybutanoyl-CoA. (S)-3-Hydroxybutanoyl-CoA <=> Crotonoyl-CoA + H2O (R03026, EC 4.2.1.17). Catalysed by enoyl-CoA hydratase: OJ254_02360; 3-hydroxyacyl-CoA dehydrogenase / enoyl-CoA hydratase / 3-hydroxybutyryl-CoA epimerase: OJ254_27565.
(10) (S)-3-Hydroxybutanoyl-CoA <=> Acetoacetyl-CoA. (S)-3-Hydroxybutanoyl-CoA + NAD+ <=> Acetoacetyl-CoA + NADH + H+ (R01975, EC 1.1.1.35). Catalysed by 3-hydroxyacyl-CoA dehydrogenase / enoyl-CoA hydratase / 3-hydroxybutyryl-CoA epimerase: OJ254_27565.
(11) Acetoacetyl-CoA <=> Acetyl-CoA. 2 Acetyl-CoA <=> CoA + Acetoacetyl-CoA (R00238, EC 2.3.1.16, 2.3.1.9). Catalysed by acetyl-CoA C-acetyltransferase: OJ254_02650, OJ254_12925, OJ254_16460, OJ254_22310, OJ254_27570; acetyl-CoA acyltransferase: OJ254_16460, OJ254_30050.

## Reaction sequence 6 (genes listed for only part of it)
(1) Phenylacetic acid <=> Phenylacetyl-CoA. ATP + Phenylacetic acid + CoA <=> AMP + Diphosphate + Phenylacetyl-CoA (R02539, EC 6.2.1.30). Catalysed by phenylacetate-CoA ligase: paaF (OJ254_22275).
(2) Phenylacetyl-CoA <=> 2-(1,2-Epoxy-1,2-dihydrophenyl)acetyl-CoA. Phenylacetyl-CoA + Oxygen + NADPH + H+ <=> 2-(1,2-Epoxy-1,2-dihydrophenyl)acetyl-CoA + H2O + NADP+ (R09838, EC 1.14.13.149). Catalysed by ring-1,2-phenylacetyl-CoA epoxidase subunit PaaA: paaA (OJ254_09160); ring-1,2-phenylacetyl-CoA epoxidase subunit PaaB: paaB (OJ254_09155); ring-1,2-phenylacetyl-CoA epoxidase subunit PaaC: paaC (OJ254_09150); ring-1,2-phenylacetyl-CoA epoxidase subunit PaaD: paaJ (OJ254_09145); ring-1,2-phenylacetyl-CoA epoxidase subunit PaaE: paaK (OJ254_09140).
(3) 2-(1,2-Epoxy-1,2-dihydrophenyl)acetyl-CoA <=> 2-Oxepin-2(3H)-ylideneacetyl-CoA (R09837, EC 5.3.3.18). Catalysed by 2-(1,2-epoxy-1,2-dihydrophenyl)acetyl-CoA isomerase: OJ254_03790, OJ254_11665.
(4) 2-Oxepin-2(3H)-ylideneacetyl-CoA <=> 3-Oxo-5,6-dehydrosuberyl-CoA semialdehyde. Reaction R09836. No gene is listed for this step.
(5) 3-Oxo-5,6-dehydrosuberyl-CoA semialdehyde <=> 3-Oxo-5,6-dehydrosuberyl-CoA. Reaction R09820. No gene is listed for this step.
(6) 3-Oxo-5,6-dehydrosuberyl-CoA <=> 5-Carboxy-2-pentenoyl-CoA. 3-Oxo-5,6-dehydrosuberyl-CoA + CoA <=> 5-Carboxy-2-pentenoyl-CoA + Acetyl-CoA (R09839, EC 2.3.1.223). Catalysed by 2-(1,2-epoxy-1,2-dihydrophenyl)acetyl-CoA isomerase: OJ254_03790, OJ254_11665.
(7) 5-Carboxy-2-pentenoyl-CoA <=> (3S)-3-Hydroxyadipyl-CoA. 5-Carboxy-2-pentenoyl-CoA + H2O <=> (3S)-3-Hydroxyadipyl-CoA (R06942, EC 4.2.1.17). Catalysed by enoyl-CoA hydratase: OJ254_02360; 3-hydroxyacyl-CoA dehydrogenase / enoyl-CoA hydratase / 3-hydroxybutyryl-CoA epimerase: OJ254_27565.
(8) (3S)-3-Hydroxyadipyl-CoA <=> 3-Oxoadipyl-CoA. (3S)-3-Hydroxyadipyl-CoA + NAD+ <=> 3-Oxoadipyl-CoA + NADH + H+ (R06941, EC 1.1.1.157, 1.1.1.35). Catalysed by 3-hydroxybutyryl-CoA dehydrogenase: OJ254_20495, OJ254_28075; 3-hydroxyacyl-CoA dehydrogenase / enoyl-CoA hydratase / 3-hydroxybutyryl-CoA epimerase: OJ254_27565.
(9) 3-Oxoadipyl-CoA <=> Succinyl-CoA. Succinyl-CoA + Acetyl-CoA <=> CoA + 3-Oxoadipyl-CoA (R00829, EC 2.3.1.16). Catalysed by acetyl-CoA acyltransferase: OJ254_16460, OJ254_30050.

## Reaction sequence 7 (genes listed for only part of it)
(1) L-Aspartate <=> 4-Phospho-L-aspartate. ATP + L-Aspartate <=> ADP + 4-Phospho-L-aspartate (R00480, EC 2.7.2.4). Catalysed by aspartate kinase: OJ254_07680.
(2) 4-Phospho-L-aspartate <=> L-Aspartate 4-semialdehyde. L-Aspartate 4-semialdehyde + Orthophosphate + NADP+ <=> 4-Phospho-L-aspartate + NADPH + H+ (R02291, EC 1.2.1.11). Catalysed by aspartate-semialdehyde dehydrogenase: OJ254_07675, OJ254_14895.
(3) L-Aspartate 4-semialdehyde <=> L-2,4-Diaminobutanoate. L-Glutamate + L-Aspartate 4-semialdehyde <=> 2-Oxoglutarate + L-2,4-Diaminobutanoate (R06977, EC 2.6.1.76). Catalysed by diaminobutyrate-2-oxoglutarate transaminase: ectB (OJ254_18660).
(4) L-2,4-Diaminobutanoate <=> N(gamma)-Acetyldiaminobutyrate. Reaction R06978. No gene is listed for this step.
(5) N(gamma)-Acetyldiaminobutyrate <=> Ectoine. N(gamma)-Acetyldiaminobutyrate <=> H2O + Ectoine (R06979, EC 4.2.1.108). Catalysed by L-ectoine synthase: OJ254_18655.

## Reaction sequence 8 (genes listed for only part of it)
(1) 5-Amino-6-(1-D-ribitylamino)uracil <=> 5-Amino-5-(4-hydroxybenzyl)-6-(D-ribitylimino)-5,6-dihydrouracil. 5-Amino-6-(1-D-ribitylamino)uracil + L-Tyrosine + S-Adenosyl-L-methionine <=> 5-Amino-5-(4-hydroxybenzyl)-6-(D-ribitylimino)-5,6-dihydrouracil + Iminoglycine + L-Methionine + 5'-Deoxyadenosine (R12161, EC 2.5.1.147). Catalysed by FO synthase: OJ254_11855.
(2) 5-Amino-5-(4-hydroxybenzyl)-6-(D-ribitylimino)-5,6-dihydrouracil <=> 7,8-Didemethyl-8-hydroxy-5-deazariboflavin. 5-Amino-5-(4-hydroxybenzyl)-6-(D-ribitylimino)-5,6-dihydrouracil + S-Adenosyl-L-methionine <=> 7,8-Didemethyl-8-hydroxy-5-deazariboflavin + Ammonia + L-Methionine + 5'-Deoxyadenosine (R12162, EC 4.3.1.32). Catalysed by FO synthase: OJ254_11855.
(3) New starting compound: (2S)-2-Phospholactate <=> (2S)-Lactyl-2-diphospho-5'-guanosine. (2S)-2-Phospholactate + GTP <=> (2S)-Lactyl-2-diphospho-5'-guanosine + Diphosphate (R09397, EC 2.7.7.68). Catalysed by 2-phospho-L-lactate/phosphoenolpyruvate guanylyltransferase: cofC (OJ254_01510).
(4) (2S)-Lactyl-2-diphospho-5'-guanosine + 7,8-Didemethyl-8-hydroxy-5-deazariboflavin <=> Coenzyme F420-0. 7,8-Didemethyl-8-hydroxy-5-deazariboflavin + (2S)-Lactyl-2-diphospho-5'-guanosine <=> Coenzyme F420-0 + GMP (R09398, EC 2.7.8.28). Catalysed by LPPG:FO 2-phospho-L-lactate transferase: cofD (OJ254_13200).
(5) Coenzyme F420-0 <=> Coenzyme F420-1. Reaction R09399. No gene is listed for this step.
(6) Coenzyme F420-1 <=> Coenzyme F420. Reaction R09400. No gene is listed for this step.

## Reaction sequence 9 (genes listed for only part of it)
(1) Sulfate <=> Adenylyl sulfate. ATP + Sulfate <=> Diphosphate + Adenylyl sulfate (R00529, EC 2.7.7.4). Catalysed by sulfate adenylyltransferase subunit 1: OJ254_29715; sulfate adenylyltransferase subunit 2: cysD (OJ254_29710).
(2) Adenylyl sulfate <=> 3'-Phosphoadenylyl sulfate. ATP + Adenylyl sulfate <=> ADP + 3'-Phosphoadenylyl sulfate (R00509, EC 2.7.1.25). Catalysed by adenylylsulfate kinase: cysC (OJ254_29705).
(3) 3'-Phosphoadenylyl sulfate <=> Sulfite. Reaction R02021. No gene is listed for this step.
(4) Sulfite <=> Hydrogen sulfide. Hydrogen sulfide + 3 NADP+ + 3 H2O <=> Sulfite + 3 NADPH + 3 H+ (R00858, EC 1.8.1.2). Catalysed by sulfite reductase (NADPH) flavoprotein alpha-component: OJ254_22210. Alternatively: Hydrogen sulfide + 6 Oxidized ferredoxin + 3 H2O <=> Sulfite + 6 Reduced ferredoxin + 6 H+ (R00859, EC 1.8.7.1). Catalysed by sulfite reductase (ferredoxin): OJ254_29690.

## Reaction sequence 10 (genes listed for only part of it)
(1) D-Gluconic acid <=> 2-Dehydro-3-deoxy-D-gluconate. Reaction R01538. No gene is listed for this step.
(2) 2-Dehydro-3-deoxy-D-gluconate <=> 2-Dehydro-3-deoxy-6-phospho-D-gluconate. ATP + 2-Dehydro-3-deoxy-D-gluconate <=> ADP + 2-Dehydro-3-deoxy-6-phospho-D-gluconate (R01541, EC 2.7.1.45). Catalysed by 2-dehydro-3-deoxygluconokinase: OJ254_04330, OJ254_16240.
(3) 2-Dehydro-3-deoxy-6-phospho-D-gluconate <=> D-Glyceraldehyde 3-phosphate + Pyruvate (R05605, EC 4.1.2.14). Catalysed by 2-dehydro-3-deoxyphosphogluconate aldolase / (4S)-4-hydroxy-2-oxoglutarate aldolase: eda (OJ254_16640), OJ254_29040.
(4) D-Glyceraldehyde 3-phosphate <=> 3-Phospho-D-glyceroyl phosphate. Reaction R01061 (gap, OJ254_23955), as in step 3 of reaction sequence 4.
(5) 3-Phospho-D-glyceroyl phosphate <=> 3-Phospho-D-glycerate. Reaction R01512 (OJ254_18405), as in step 2 of reaction sequence 4.

## Further reactions
* Acetyl-CoA <=> Malonyl-CoA. ATP + Acetyl-CoA + HCO3- <=> ADP + Orthophosphate + Malonyl-CoA (R00742, EC 6.4.1.2). Catalysed by acetyl-CoA/propionyl-CoA/long-chain acyl-CoA carboxylase, biotin carboxylase, biotin carboxyl carrier protein: OJ254_04640.
* 3-Hydroxypropionyl-CoA <=> Propenoyl-CoA. 3-Hydroxypropionyl-CoA <=> Propenoyl-CoA + H2O (R03045, EC 4.2.1.17). Catalysed by enoyl-CoA hydratase: OJ254_02360; 3-hydroxyacyl-CoA dehydrogenase / enoyl-CoA hydratase / 3-hydroxybutyryl-CoA epimerase: OJ254_27565.
* Propanoyl-CoA <=> (S)-Methylmalonyl-CoA. ATP + Propanoyl-CoA + HCO3- <=> ADP + Orthophosphate + (S)-Methylmalonyl-CoA (R01859, EC 6.4.1.3). Catalysed by acetyl-CoA/propionyl-CoA/long-chain acyl-CoA carboxylase, biotin carboxylase, biotin carboxyl carrier protein: OJ254_04640; acyl-CoA carboxylase epsilon subunit: OJ254_04585.
* (S)-Methylmalonyl-CoA <=> (R)-Methylmalonyl-CoA. (R)-Methylmalonyl-CoA <=> (S)-Methylmalonyl-CoA (R02765, EC 5.1.99.1). Catalysed by methylmalonyl-CoA/ethylmalonyl-CoA epimerase: mce (OJ254_02655).
* (R)-Methylmalonyl-CoA <=> Succinyl-CoA (R00833, EC 5.4.99.2). Catalysed by methylmalonyl-CoA mutase: scpA (OJ254_27725); methylmalonyl-CoA mutase, N-terminal domain: OJ254_04930.
* Succinate <=> Fumarate. Quinone + Succinate <=> Hydroquinone + Fumarate (R02164, EC 1.3.5.1). Catalysed by succinate dehydrogenase flavoprotein subunit: OJ254_03980, OJ254_17880; succinate dehydrogenase iron-sulfur subunit: OJ254_03985, OJ254_04980, OJ254_17875; succinate dehydrogenase cytochrome b subunit: sdhC (OJ254_04965), OJ254_17885; succinate dehydrogenase membrane anchor subunit: OJ254_04970.
* Fumarate <=> (S)-Malate. (S)-Malate <=> Fumarate + H2O (R01082, EC 4.2.1.2). Catalysed by fumarate hydratase, class I: OJ254_04110.
* 2-Hydroxymuconate <=> gamma-Oxalocrotonate (R03966, EC 5.3.2.6). Catalysed by 4-oxalocrotonate tautomerase: OJ254_29300.
* 2-Hydroxy-5-methyl-cis,cis-muconate <=> 2-Oxo-5-methyl-cis-muconate (R05389, EC 5.3.2.6). Catalysed by 4-oxalocrotonate tautomerase: OJ254_29300.
* Acetyl-CoA <=> Pyruvate. 2 Reduced ferredoxin + Acetyl-CoA + CO2 + 2 H+ <=> 2 Oxidized ferredoxin + Pyruvate + CoA (R01196, EC 1.2.7.11). Catalysed by 2-oxoglutarate/2-oxoacid ferredoxin oxidoreductase subunit alpha: OJ254_11005; 2-oxoglutarate/2-oxoacid ferredoxin oxidoreductase subunit beta: OJ254_11000.
* Oxaloacetate <=> (S)-Malate. (S)-Malate + NAD+ <=> Oxaloacetate + NADH + H+ (R00342, EC 1.1.1.37). Catalysed by malate dehydrogenase: OJ254_05240.
* Succinate <=> Succinyl-CoA. ATP + Succinate + CoA <=> ADP + Orthophosphate + Succinyl-CoA (R00405, EC 6.2.1.5). Catalysed by succinyl-CoA synthetase alpha subunit: sucD (OJ254_05310); succinyl-CoA synthetase beta subunit: sucC (OJ254_05315).
* Succinyl-CoA <=> 2-Oxoglutarate. 2 Reduced ferredoxin + Succinyl-CoA + CO2 + 2 H+ <=> 2 Oxidized ferredoxin + 2-Oxoglutarate + CoA (R01197, EC 1.2.7.11, 1.2.7.3). Catalysed by 2-oxoglutarate/2-oxoacid ferredoxin oxidoreductase subunit alpha: OJ254_11005; 2-oxoglutarate/2-oxoacid ferredoxin oxidoreductase subunit beta: OJ254_11000.
* 2-Oxoglutarate <=> Isocitrate. Isocitrate + NADP+ <=> 2-Oxoglutarate + CO2 + NADPH + H+ (R00267, EC 1.1.1.42). Catalysed by isocitrate dehydrogenase: OJ254_21450.
* (2S)-Ethylmalonyl-CoA <=> (2R)-Ethylmalonyl-CoA (R09979, EC 5.1.99.1). Catalysed by methylmalonyl-CoA/ethylmalonyl-CoA epimerase: mce.
* (2R)-Ethylmalonyl-CoA <=> (2S)-Methylsuccinyl-CoA (R09292, EC 5.4.99.63). Catalysed by ethylmalonyl-CoA mutase: OJ254_28095.
* Oxaloacetate + Acetyl-CoA <=> Citrate. Citrate + CoA <=> Acetyl-CoA + H2O + Oxaloacetate (R00351, EC 2.3.3.1). Catalysed by citrate synthase: OJ254_00235, OJ254_00240, OJ254_05615, OJ254_14575.
* Isocitrate <=> Oxalosuccinate. Isocitrate + NADP+ <=> Oxalosuccinate + NADPH + H+ (R01899, EC 1.1.1.42). Catalysed by isocitrate dehydrogenase: OJ254_21450.
* Oxalosuccinate <=> 2-Oxoglutarate. Oxalosuccinate <=> 2-Oxoglutarate + CO2 (R00268, EC 1.1.1.42). Catalysed by isocitrate dehydrogenase: OJ254_21450.
* 2-Oxoglutarate <=> L-Glutamate. L-Glutamate + NADP+ + H2O <=> 2-Oxoglutarate + Ammonia + NADPH + H+ (R00248, EC 1.4.1.13). Catalysed by glutamate synthase (NADPH) small chain: OJ254_18000.
* Glycine <=> L-Serine. 5,10-Methylenetetrahydrofolate + Glycine + H2O <=> Tetrahydrofolate + L-Serine (R00945, EC 2.1.2.1). Catalysed by glycine hydroxymethyltransferase: OJ254_02820.
* D-Glycerate <=> 2-Phospho-D-glycerate. D-Glycerate + ATP <=> 2-Phospho-D-glycerate + ADP (R08572, EC 2.7.1.165). Catalysed by glycerate 2-kinase: OJ254_28125.
* 2-Phospho-D-glycerate <=> Phosphoenolpyruvate. 2-Phospho-D-glycerate <=> Phosphoenolpyruvate + H2O (R00658, EC 4.2.1.11). Catalysed by enolase 1/2/3: eno (OJ254_12840).
* trans-Cinnamate <=> cis-3-(3-Carboxyethenyl)-3,5-cyclohexadiene-1,2-diol. trans-Cinnamate + Oxygen + NADH + H+ <=> cis-3-(3-Carboxyethenyl)-3,5-cyclohexadiene-1,2-diol + NAD+ (R06783, EC 1.14.12.19). Catalysed by 3-phenylpropionate/trans-cinnamate dioxygenase ferredoxin reductase component: OJ254_17565; 3-phenylpropionate/trans-cinnamate dioxygenase ferredoxin component: OJ254_18500, OJ254_22455.
* Acetate <=> Acetyl-CoA. ATP + Acetate + CoA <=> AMP + Diphosphate + Acetyl-CoA (R00235, EC 6.2.1.1). Catalysed by acetyl-CoA synthetase: acs (OJ254_07480).
* 10-Formyltetrahydrofolate <=> 5,10-Methenyltetrahydrofolate. 5,10-Methenyltetrahydrofolate + H2O <=> 10-Formyltetrahydrofolate + H+ (R01655, EC 3.5.4.9). Catalysed by methylenetetrahydrofolate dehydrogenase (NADP+) / methenyltetrahydrofolate cyclohydrolase: OJ254_05270.
* 5,10-Methenyltetrahydrofolate <=> 5,10-Methylenetetrahydrofolate. 5,10-Methylenetetrahydrofolate + NADP+ <=> 5,10-Methenyltetrahydrofolate + NADPH (R01220, EC 1.5.1.5). Catalysed by methylenetetrahydrofolate dehydrogenase (NADP+) / methenyltetrahydrofolate cyclohydrolase: OJ254_05270.
* 5,10-Methylenetetrahydrofolate <=> 5-Methyltetrahydrofolate. 5-Methyltetrahydrofolate + NAD+ <=> 5,10-Methylenetetrahydrofolate + NADH + H+ (R07168, EC 1.5.1.54). Catalysed by methylenetetrahydrofolate reductase (NADH): metF (OJ254_17580).
* Maleic acid <=> Fumarate (R01087, EC 5.2.1.1). Catalysed by maleate isomerase: OJ254_14175.
* (2R)-3-Sulfolactate <=> 3-Sulfopyruvate. (2R)-3-Sulfolactate + NAD+ <=> 3-Sulfopyruvate + NADH + H+ (R07136, EC 1.1.1.37). Catalysed by malate dehydrogenase: OJ254_05240.
* D-Galactonate <=> 2-Dehydro-3-deoxy-D-galactonate. D-Galactonate <=> 2-Dehydro-3-deoxy-D-galactonate + H2O (R03033, EC 4.2.1.6). Catalysed by galactonate dehydratase: dgoD (OJ254_16250).
* Ascorbate <=> L-Ascorbate 6-phosphate. Protein N(pi)-phospho-L-histidine + Ascorbate <=> Protein histidine + L-Ascorbate 6-phosphate (R07671, EC 2.7.1.194). Catalysed by ascorbate PTS system EIIA or EIIAB component: OJ254_30445.
* 3-Oxopropanoate <=> Acetyl-CoA. 3-Oxopropanoate + CoA + NAD+ <=> Acetyl-CoA + CO2 + NADH + H+ (R00705, EC 1.2.1.18, 1.2.1.27). Catalysed by malonate-semialdehyde dehydrogenase (acetylating) / methylmalonate-semialdehyde dehydrogenase: OJ254_14645.
* 3-Oxopropanoate <=> Acetyl-CoA. 3-Oxopropanoate + CoA + NADP+ <=> Acetyl-CoA + CO2 + NADPH + H+ (R00706, EC 1.2.1.18). Catalysed by malonate-semialdehyde dehydrogenase (acetylating) / methylmalonate-semialdehyde dehydrogenase: OJ254_14645.
* D-Fructose 6-phosphate <=> D-Fructose 1,6-bisphosphate. ATP + D-Fructose 6-phosphate <=> ADP + D-Fructose 1,6-bisphosphate (R00756, EC 2.7.1.11). Catalysed by ATP-dependent phosphofructokinase / diphosphate-dependent phosphofructokinase: OJ254_02490, OJ254_17505, OJ254_24835.
* 2-Oxo-2,3-dihydrofuran-5-acetate <=> 3-Oxoadipate. 2-Oxo-2,3-dihydrofuran-5-acetate + H2O <=> 3-Oxoadipate (R02991, EC 3.1.1.24). Catalysed by 3-oxoadipate enol-lactonase / 4-carboxymuconolactone decarboxylase: pcaD (OJ254_29600).
* Nitrite <=> Ammonia. Ammonia + 3 NAD+ + 2 H2O <=> Nitrite + 3 NADH + 3 H+ (R00787, EC 1.7.1.15). Catalysed by nitrite reductase (NADH) large subunit: nirB (OJ254_15730); nitrite reductase (NADH) small subunit: nirD (OJ254_15725).
* Acetaldehyde <=> Acetate. Acetaldehyde + NAD+ + H2O <=> Acetate + NADH + H+ (R00710, EC 1.2.1.3). Catalysed by aldehyde dehydrogenase (NAD+): OJ254_04690, OJ254_16505, OJ254_19700.
* Acetaldehyde <=> Acetate. Acetaldehyde + NADP+ + H2O <=> Acetate + NADPH + H+ (R00711, EC 1.2.1.-). Catalysed by aldehyde dehydrogenase: OJ254_25710.
* Glycolate <=> Glyoxylate. Glycolate + Oxygen <=> Glyoxylate + Hydrogen peroxide (R00475, EC 1.1.3.15). Catalysed by glycolate dehydrogenase FAD-linked subunit: OJ254_13725.
* Glycolate <=> Glyoxylate. Glycolate + Acceptor <=> Glyoxylate + Reduced acceptor (R00476, EC 1.1.99.14). Catalysed by glycolate dehydrogenase FAD-linked subunit: OJ254_13725.
* Fumarate + Acetoacetate <=> 4-Fumarylacetoacetate. Acetoacetate + Fumarate <=> 4-Fumarylacetoacetate + H2O (R01364, EC 3.7.1.2). Catalysed by fumarylacetoacetase: fahA (OJ254_10955).
* (S)-Malate <=> Glyoxylate. (S)-Malate + CoA <=> Acetyl-CoA + H2O + Glyoxylate (R00472, EC 2.3.3.9). Catalysed by malate synthase: aceB (OJ254_29125).
* Pyruvate <=> Phosphoenolpyruvate. ATP + Pyruvate <=> ADP + Phosphoenolpyruvate (R00200, EC 2.7.1.40). Catalysed by pyruvate kinase: pyk (OJ254_02505), pyk (OJ254_18095).
* Phosphoenolpyruvate <=> Enolpyruvoyl-2-diphospho-5'-guanosine. Phosphoenolpyruvate + GTP <=> Enolpyruvoyl-2-diphospho-5'-guanosine + Diphosphate (R12646, EC 2.7.7.105). Catalysed by 2-phospho-L-lactate/phosphoenolpyruvate guanylyltransferase: cofC.
* Enolpyruvoyl-2-diphospho-5'-guanosine + 7,8-Didemethyl-8-hydroxy-5-deazariboflavin <=> Dehydro coenzyme F420-0. Enolpyruvoyl-2-diphospho-5'-guanosine + 7,8-Didemethyl-8-hydroxy-5-deazariboflavin <=> GMP + Dehydro coenzyme F420-0 (R12648, EC 2.7.8.28). Catalysed by LPPG:FO 2-phospho-L-lactate transferase: cofD.
* Pyruvate <=> Acetyl-CoA. Pyruvate + CoA + NAD+ <=> Acetyl-CoA + CO2 + NADH + H+ (R00209, EC 1.2.1.104). Catalysed by pyruvate dehydrogenase E1 component: aceE (OJ254_16175); dihydrolipoyl dehydrogenase: lpdA (OJ254_17205); pyruvate dehydrogenase E2 component (dihydrolipoyllysine-residue acetyltransferase): sucB (OJ254_17200).
* Succinate semialdehyde <=> Succinate. Succinate semialdehyde + NAD+ + H2O <=> Succinate + NADH + H+ (R00713, EC 1.2.1.16). Catalysed by succinate-semialdehyde dehydrogenase / glutarate-semialdehyde dehydrogenase: OJ254_09645, OJ254_27090.
* Succinate semialdehyde <=> Succinate. Succinate semialdehyde + NADP+ + H2O <=> Succinate + NADPH + H+ (R00714, EC 1.2.1.16, 1.2.1.79). Catalysed by succinate-semialdehyde dehydrogenase / glutarate-semialdehyde dehydrogenase: OJ254_09645, OJ254_27090.
* (S)-3-Hydroxybutanoyl-CoA <=> Acetoacetyl-CoA. (S)-3-Hydroxybutanoyl-CoA + NADP+ <=> Acetoacetyl-CoA + NADPH + H+ (R01976, EC 1.1.1.157). Catalysed by 3-hydroxybutyryl-CoA dehydrogenase: OJ254_20495, OJ254_28075.
* Oxaloacetate <=> Phosphoenolpyruvate. GTP + Oxaloacetate <=> GDP + Phosphoenolpyruvate + CO2 (R00431, EC 4.1.1.32). Catalysed by phosphoenolpyruvate carboxykinase (GTP): OJ254_04360.
* Oxaloacetate <=> Phosphoenolpyruvate. ITP + Oxaloacetate <=> IDP + Phosphoenolpyruvate + CO2 (R00726, EC 4.1.1.32). Catalysed by phosphoenolpyruvate carboxykinase (GTP): OJ254_04360.
* Adipate semialdehyde <=> Adipate. Adipate semialdehyde + NADP+ + H2O <=> Adipate + NADPH + H+ (R05099, EC 1.2.1.4). Catalysed by NADP-dependent aldehyde dehydrogenase: OJ254_18620.
* L-Glutamate <=> L-Glutamine. 2 L-Glutamate + NADP+ <=> L-Glutamine + 2-Oxoglutarate + NADPH + H+ (R00114, EC 1.4.1.13). Catalysed by glutamate synthase (NADPH) small chain: OJ254_18000.
* 2-Oxoglutarate <=> Succinyl-CoA. 2-Oxoglutarate + CoA + NAD+ <=> Succinyl-CoA + CO2 + NADH + H+ (R08549, EC 1.2.1.105). Catalysed by dihydrolipoyl dehydrogenase: lpdA; multifunctional 2-oxoglutarate metabolism enzyme: OJ254_03050.

Name of this pathway: Microbial metabolism in diverse environments - Streptomyces endophytica
KEGG pathway seng01120
Class: Pathway map
